One subsystem of output_orthofinder_from_CFT073 (PaulineGHG/aucomana), a genome-scale metabolic model of an organism or community that the file does not name: 5 reactions and 5 genes.

- UDP-N-acetyl-α-D-glucosamine + a (3R)-3-hydroxytetradecanoyl-[acp] -> UDP-3-O-[(3R)-3-hydroxymyristoyl]-N-acetyl-α-D-glucosamine + a soluble [acyl-carrier protein] in the cytosol. Acyl-[acyl-carrier-protein]--UDP-N- acetylglucosamine O-acyltransferase, encoded by EC042_0179.
- UDP-3-O-[(3R)-3-hydroxymyristoyl]-N-acetyl-α-D-glucosamine + H2O -> UDP-3-O-(3-hydroxymyristoyl)-α-D-glucosamine + acetate in the cytosol. UDP-3-O-[3-hydroxymyristoyl] N-acetylglucosamine deacetylase, encoded by EC042_0097.
- a (3R)-3-hydroxytetradecanoyl-[acp] + UDP-3-O-(3-hydroxymyristoyl)-α-D-glucosamine -> UDP-2-N,3-O-bis[(3R)-3-hydroxytetradecanoyl]-α-D-glucosamine + a soluble [acyl-carrier protein] + H+ in the cytosol. UDP-3-O-[3-hydroxymyristoyl] glucosamine N-acyltransferase, encoded by EC042_0177.
- lipid X (E. coli) + UDP-2-N,3-O-bis[(3R)-3-hydroxytetradecanoyl]-α-D-glucosamine -> H+ + lipid A disaccharide (E. coli) + UDP in the cytosol. Lipid-A-disaccharide synthase, encoded by EC042_0180.
- H2O + UDP-2-N,3-O-bis[(3R)-3-hydroxytetradecanoyl]-α-D-glucosamine -> 2 H+ + lipid X (E. coli) + UMP in the cytosol. UDP-2,3-diacylglucosamine hydrolase, encoded by EC042_0567.

Subsystem: lipid IVA biosynthesis